Pathway: Metabolic pathways - Balearica regulorum gibbericeps (East African grey crowned-crane) (part 7 of 12)
KEGG pathway breg01100
Organism: Balearica regulorum gibbericeps (East African grey crowned-crane) (Eukaryotes > Animals > Birds > other Neoaves)
The steps and any description are KEGG's general ones. This genome's genes are matched to them by orthology.
Only part of this genome's gene assignments is listed here.

## Further reactions
  3alpha,7alpha-Dihydroxy-5beta-cholestane <=> 3alpha,7alpha,12alpha-Trihydroxy-5beta-cholestane. 3alpha,7alpha-Dihydroxy-5beta-cholestane + [Reduced NADPH---hemoprotein reductase] + Oxygen <=> 3alpha,7alpha,12alpha-Trihydroxy-5beta-cholestane + [Oxidized NADPH---hemoprotein reductase] + H2O (R07204, EC 1.14.14.139). Catalysed by sterol 12-alpha-hydroxylase: CYP8B1.
  24-Methylenecholesterol <=> 24-epi-Campesterol. 24-Methylenecholesterol + NADPH + H+ <=> 24-epi-Campesterol + NADP+ (R11096, EC 1.3.1.-). Catalysed by Delta24-sterol reductase: DHCR24.
  Carnosine <=> beta-Alanyl-N(pi)-methyl-L-histidine. S-Adenosyl-L-methionine + Carnosine <=> S-Adenosyl-L-homocysteine + beta-Alanyl-N(pi)-methyl-L-histidine (R02144, EC 2.1.1.22). Catalysed by carnosine N-methyltransferase: CARNMT1 (104630448); carnosine N-methyltransferase: 104638553.
  beta-Alanine <=> Carnosine. Carnosine + H2O <=> beta-Alanine + L-Histidine (R01166, EC 3.4.13.18, 3.4.13.20). Catalysed by beta-Ala-His dipeptidase: CNDP1 (104642495); cytosolic nonspecific dipeptidase: CNDP2 (104632378).
  beta-Alanine + N(pi)-Methyl-L-histidine <=> beta-Alanyl-N(pi)-methyl-L-histidine. beta-Alanyl-N(pi)-methyl-L-histidine + H2O <=> beta-Alanine + N(pi)-Methyl-L-histidine (R03288, EC 3.4.13.20). Catalysed by beta-Ala-His dipeptidase: CNDP1.
  3-Oxopropanoate <=> beta-Alanine. beta-Alanine + 2-Oxoglutarate <=> 3-Oxopropanoate + L-Glutamate (R00908, EC 2.6.1.19). Catalysed by 4-aminobutyrate aminotransferase / (S)-3-amino-2-methylpropionate transaminase: ABAT.
  Propanoyl-CoA <=> (S)-Methylmalonyl-CoA. (S)-Methylmalonyl-CoA <=> Propanoyl-CoA + CO2 (R00923, EC 4.1.1.-). Catalysed by ethylmalonyl-CoA/methylmalonyl-CoA decarboxylase: 104634838, ECHDC1 (104635680).
  Methylmalonate <=> (R)-Methylmalonyl-CoA. Methylmalonate + CoA + ATP <=> (R)-Methylmalonyl-CoA + AMP + Diphosphate (R03383, EC 6.2.1.-). Catalysed by malonyl-CoA/methylmalonyl-CoA synthetase: ACSF3 (104634610).
  Propanoyl-CoA <=> 2-Methylacetoacetyl-CoA. Propanoyl-CoA + Acetyl-CoA <=> CoA + 2-Methylacetoacetyl-CoA (R00927, EC 2.3.1.16). Catalysed by acetyl-CoA acyltransferase 2: ACAA2; acetyl-CoA acyltransferase: HADHB; acetyl-CoA acyltransferase 1: ACAA1.
  Propanoyl-CoA <=> Enzyme N6-(S-propyldihydrolipoyl)lysine. Propanoyl-CoA + Enzyme N6-(dihydrolipoyl)lysine <=> CoA + Enzyme N6-(S-propyldihydrolipoyl)lysine (R10998, EC 2.3.1.168). Catalysed by 2-oxoisovalerate dehydrogenase E2 component (dihydrolipoyl transacylase): DBT.
  2,5-Dichloro-4-oxohex-2-enedioate <=> 2,5-Dichloro-carboxymethylenebut-2-en-4-olide. 2,5-Dichloro-carboxymethylenebut-2-en-4-olide + H2O <=> 2,5-Dichloro-4-oxohex-2-enedioate (R06835, EC 3.1.1.45). Catalysed by carboxymethylenebutenolidase: 104629155, 104634089, CMBL (104634090).
  L-Glutamate <=> L-Glutamine. L-Glutamine + H2O <=> L-Glutamate + Ammonia (R00256, EC 3.5.1.2). Catalysed by glutaminase: GLS (104635516).
  2-Oxoglutaramate <=> 2-Oxoglutarate. 2-Oxoglutaramate + H2O <=> 2-Oxoglutarate + Ammonia (R00269, EC 3.5.1.3). Catalysed by omega-amidase: NIT2 (104633788).
  L-Glutamate <=> (S)-1-Pyrroline-5-carboxylate. (S)-1-Pyrroline-5-carboxylate + NAD+ + 2 H2O <=> L-Glutamate + NADH + H+ (R00707, EC 1.2.1.88). Catalysed by 1-pyrroline-5-carboxylate dehydrogenase: ALDH4A1.
  2-Oxoglutarate <=> L-Glutamate. L-Glutamate + NAD+ + H2O <=> 2-Oxoglutarate + Ammonia + NADH + H+ (R00243, EC 1.4.1.3). Catalysed by glutamate dehydrogenase (NAD(P)+): GLUD1, 104636376.
  Glycine + 2-Oxoglutarate <=> Glyoxylate + L-Glutamate. Glycine + H2O + Oxygen <=> Glyoxylate + Ammonia + Hydrogen peroxide (R00366, EC 1.4.3.3). Catalysed by D-amino-acid oxidase: DAO (104637958).
  Glyoxylate <=> Glycolate. Glycolate + NADP+ <=> Glyoxylate + NADPH + H+ (R00465, EC 1.1.1.79). Catalysed by glyoxylate/hydroxypyruvate reductase: GRHPR.
  Glyoxylate <=> (4R)-4-Hydroxy-2-oxoglutarate. (4R)-4-Hydroxy-2-oxoglutarate <=> Pyruvate + Glyoxylate (R00471, EC 4.1.3.16). Catalysed by 4-hydroxy-2-oxoglutarate aldolase: HOGA1 (104633603).
  (4R)-4-Hydroxy-2-oxoglutarate <=> L-erythro-4-Hydroxyglutamate. L-erythro-4-Hydroxyglutamate + 2-Oxoglutarate <=> (4R)-4-Hydroxy-2-oxoglutarate + L-Glutamate (R05052, EC 2.6.1.1). Catalysed by aspartate aminotransferase, cytoplasmic: GOT1; aspartate aminotransferase, mitochondrial: GOT2.
  L-erythro-4-Hydroxyglutamate <=> L-1-Pyrroline-3-hydroxy-5-carboxylate. L-1-Pyrroline-3-hydroxy-5-carboxylate + NAD+ + 2 H2O <=> L-erythro-4-Hydroxyglutamate + NADH + H+ (R04444, EC 1.2.1.88). Catalysed by 1-pyrroline-5-carboxylate dehydrogenase: ALDH4A1.
  L-erythro-4-Hydroxyglutamate <=> L-1-Pyrroline-3-hydroxy-5-carboxylate. L-1-Pyrroline-3-hydroxy-5-carboxylate + NADP+ + 2 H2O <=> L-erythro-4-Hydroxyglutamate + NADPH + H+ (R04445, EC 1.2.1.88). Catalysed by 1-pyrroline-5-carboxylate dehydrogenase: ALDH4A1.
  L-erythro-4-Hydroxyglutamate <=> L-4-Hydroxyglutamate semialdehyde. L-erythro-4-Hydroxyglutamate + NADH + H+ <=> L-4-Hydroxyglutamate semialdehyde + NAD+ + H2O (R05051, EC 1.2.1.88). Catalysed by 1-pyrroline-5-carboxylate dehydrogenase: ALDH4A1.
  Pyridoxine <=> Pyridoxine phosphate. ATP + Pyridoxine <=> ADP + Pyridoxine phosphate (R01909, EC 2.7.1.35). Catalysed by pyridoxine kinase: PDXK (104630376).
  Pyridoxine <=> Pyridoxine phosphate. Pyridoxine + Orthophosphate <=> Pyridoxine phosphate + H2O (R01911, EC 3.1.3.74). Catalysed by pyridoxal phosphate phosphatase PHOSPHO2: PHOSPHO2 (104630064).
  Hydroxypyruvate <=> 2-Hydroxy-3-oxopropanoate (R01394, EC 5.3.1.22). Catalysed by hydroxypyruvate isomerase: HYI (104638652).
  Glycine <=> L-2-Amino-3-oxobutanoic acid. Acetyl-CoA + Glycine <=> CoA + L-2-Amino-3-oxobutanoic acid (R00371, EC 2.3.1.29). Catalysed by glycine C-acetyltransferase: GCAT (104629954).
  L-Threonine <=> L-2-Amino-3-oxobutanoic acid. L-Threonine + NAD+ <=> L-2-Amino-3-oxobutanoic acid + NADH + H+ (R01465, EC 1.1.1.103). Catalysed by threonine 3-dehydrogenase: 104640366.
  L-Aspartate <=> N-Acetyl-L-aspartate. Acetyl-CoA + L-Aspartate <=> CoA + N-Acetyl-L-aspartate (R00487, EC 2.3.1.17). Catalysed by aspartate N-acetyltransferase: ASPNAT (104644027).
  L-Aspartate <=> N-Acetyl-L-aspartate. N-Acetyl-L-aspartate + H2O <=> Acetate + L-Aspartate (R00488, EC 3.5.1.15). Catalysed by aspartoacylase: ASPA (104641111).
  D-Aspartate <=> Oxaloacetate. D-Aspartate + H2O + Oxygen <=> Oxaloacetate + Ammonia + Hydrogen peroxide (R00359, EC 1.4.3.1). Catalysed by D-aspartate oxidase: DDO (104632563).
  Acetate <=> Acetyl-CoA. Acetyl-CoA + H2O <=> CoA + Acetate (R00227, EC 3.1.2.1). Catalysed by acetyl-CoA hydrolase: ACOT12 (104638202).
  Acetate <=> Acetyl adenylate. ATP + Acetate <=> Diphosphate + Acetyl adenylate (R00316, EC 6.2.1.1). Catalysed by acetyl-CoA synthetase: 104633728, ACSS2, ACSS1.
  Acetyl adenylate <=> Acetyl-CoA. Acetyl adenylate + CoA <=> AMP + Acetyl-CoA (R00236, EC 6.2.1.1). Catalysed by acetyl-CoA synthetase: 104633728, ACSS2, ACSS1.
  Acetaldehyde <=> Acetate. Acetaldehyde + NAD+ + H2O <=> Acetate + NADH + H+ (R00710, EC 1.2.1.3). Catalysed by aldehyde dehydrogenase (NAD+): ALDH2; aldehyde dehydrogenase family 9 member A1: ALDH9A1; aldehyde dehydrogenase family 7 member A1: ALDH7A1.
  Acetaldehyde <=> Acetate. Acetaldehyde + NADP+ + H2O <=> Acetate + NADPH + H+ (R00711, EC 1.2.1.5). Catalysed by aldehyde dehydrogenase (NAD(P)+): 104634770, 104641978.
  Acetyl phosphate <=> Acetate. Acetyl phosphate + H2O <=> Acetate + Orthophosphate (R00317, EC 3.6.1.7). Catalysed by acylphosphatase: ACYP1 (104629793), ACYP2 (104643677).
  Pyruvate <=> Acetyl-CoA. Pyruvate + CoA + NAD+ <=> Acetyl-CoA + CO2 + NADH + H+ (R00209, EC 1.2.1.104). Catalysed by pyruvate dehydrogenase E1 component subunit alpha: PDHA1 (104632542); pyruvate dehydrogenase E1 component subunit beta: PDHB (104642681); dihydrolipoyl dehydrogenase: DLD; pyruvate dehydrogenase E2 component (dihydrolipoyllysine-residue acetyltransferase): DLAT (104633193).
  Pyruvate <=> (S)-Lactate. (S)-Lactate + NAD+ <=> Pyruvate + NADH + H+ (R00703, EC 1.1.1.27). Catalysed by L-lactate dehydrogenase: 104633756, LDHB (104635794).
  Pyruvate <=> L-Cysteine. L-Cysteine + H2O <=> Hydrogen sulfide + Pyruvate + Ammonia (R00782, EC 4.4.1.1, 4.4.1.13). Catalysed by kynurenine---oxoglutarate transaminase / cysteine-S-conjugate beta-lyase / glutamine---phenylpyruvate transaminase: KYAT3, KYAT1; cystathionine gamma-lyase: CTH.
  L-Cystine <=> Thiocysteine. L-Cystine + H2O <=> Pyruvate + Ammonia + Thiocysteine (R02408, EC 4.4.1.1, 4.4.1.13). Catalysed by kynurenine---oxoglutarate transaminase / cysteine-S-conjugate beta-lyase / glutamine---phenylpyruvate transaminase: KYAT3, KYAT1; cystathionine gamma-lyase: CTH.
  L-Cysteate <=> 3-Sulfopyruvate. L-Cysteate + 2-Oxoglutarate <=> 3-Sulfopyruvate + L-Glutamate (R02433, EC 2.6.1.1). Catalysed by aspartate aminotransferase, cytoplasmic: GOT1; aspartate aminotransferase, mitochondrial: GOT2.
  Pyruvate <=> Mercaptopyruvate. Mercaptopyruvate + Thioredoxin <=> Hydrogen sulfide + Pyruvate + Thioredoxin disulfide (R03105, EC 2.8.1.2). Catalysed by thiosulfate/3-mercaptopyruvate sulfurtransferase: MPST (104636090), 104636904.
  Mercaptopyruvate <=> L-Cysteine. L-Cysteine + 2-Oxoglutarate <=> Mercaptopyruvate + L-Glutamate (R00895, EC 2.6.1.3). Catalysed by cysteine transaminase: CISD1 (104632710).
  3-Sulfinylpyruvate <=> 3-Sulfino-L-alanine. 3-Sulfino-L-alanine + 2-Oxoglutarate <=> 3-Sulfinylpyruvate + L-Glutamate (R02619, EC 2.6.1.1). Catalysed by aspartate aminotransferase, cytoplasmic: GOT1; aspartate aminotransferase, mitochondrial: GOT2.
  3-Sulfino-L-alanine <=> L-Cysteine. L-Cysteine + Oxygen <=> 3-Sulfino-L-alanine (R00893, EC 1.13.11.20). Catalysed by cysteine dioxygenase: CDO1 (104638628).
  L-Cysteine + [Enzyme]-cysteine <=> [Enzyme]-S-sulfanylcysteine. [Enzyme]-cysteine + L-Cysteine <=> [Enzyme]-S-sulfanylcysteine + L-Alanine (R07460, EC 2.8.1.7). Catalysed by cysteine desulfurase: NFS1 (104633548).
  3-Sulfino-L-alanine <=> Hypotaurine. 3-Sulfino-L-alanine <=> Hypotaurine + CO2 (R02466, EC 4.1.1.15, 4.1.1.29). Catalysed by glutamate decarboxylase: GAD1; sulfinoalanine decarboxylase / aspartate 1-decarboxylase: GADL1.
  Taurine <=> L-Cysteate. L-Cysteate <=> Taurine + CO2 (R01682, EC 4.1.1.15, 4.1.1.29). Catalysed by glutamate decarboxylase: GAD1; sulfinoalanine decarboxylase / aspartate 1-decarboxylase: GADL1.
  Hypotaurine <=> Taurine. Hypotaurine + NADPH + H+ + Oxygen <=> Taurine + NADP+ + H2O (R12959, EC 1.8.1.-). Catalysed by dimethylaniline monooxygenase (N-oxide forming) / hypotaurine monooxygenase: FMO3 (104641852), FMO4 (104641853), 104641854.
  Mercaptopyruvate <=> L-Cysteine. L-Cysteine + 2-Oxoglutarate <=> Mercaptopyruvate + Glutamate (R00896, EC 2.6.1.1). Catalysed by aspartate aminotransferase, cytoplasmic: GOT1; aspartate aminotransferase, mitochondrial: GOT2.
  Phosphoenolpyruvate <=> Pyruvate. Nucleoside triphosphate + Pyruvate <=> NDP + Phosphoenolpyruvate (R02320, EC 2.7.1.40). Catalysed by pyruvate kinase: PKM.
  Oxaloacetate <=> L-Aspartate. L-Aspartate + H2O + Oxygen <=> Oxaloacetate + Ammonia + Hydrogen peroxide (R00357, EC 1.4.3.2). Catalysed by L-amino-acid oxidase: IL4I1.
  2-Oxoglutarate <=> Succinyl-CoA. 2-Oxoglutarate + CoA + NAD+ <=> Succinyl-CoA + CO2 + NADH + H+ (R08549, EC 1.2.1.105). Catalysed by 2-oxoglutarate dehydrogenase E1 component: OGDH, OGDHL; dihydrolipoyl dehydrogenase: DLD; 2-oxoglutarate dehydrogenase E2 component (dihydrolipoamide succinyltransferase): DLST.
  D-Glutamate <=> D-Glutamine. D-Glutamine + H2O <=> D-Glutamate + Ammonia (R01579, EC 3.5.1.2). Catalysed by glutaminase: GLS.
  D-Glutamate <=> 5-Oxo-D-proline. D-Glutamate <=> 5-Oxo-D-proline + H2O (R01583, EC 4.2.1.48). Catalysed by D-glutamate cyclase: DGLUCY (104639823).
  trans,trans-Farnesyl diphosphate <=> Squalene. 2 trans,trans-Farnesyl diphosphate + NADPH + H+ <=> Squalene + 2 Diphosphate + NADP+ (R06223, EC 2.5.1.21). Catalysed by farnesyl-diphosphate farnesyltransferase: FDFT1.
  Lanosterol <=> 4,4-Dimethyl-5alpha-cholesta-8,14,24-trien-3beta-ol. Lanosterol + 6 Reduced ferredoxin + 6 H+ + 3 Oxygen <=> 4,4-Dimethyl-5alpha-cholesta-8,14,24-trien-3beta-ol + Formate + 6 Oxidized ferredoxin + 4 H2O (R12323, EC 1.14.15.36). Catalysed by sterol 14alpha-demethylase: CYP51A1.
  Desmosterol <=> Cholesterol. Cholesterol + NADP+ <=> Desmosterol + H+ + NADPH (R01457, EC 1.3.1.72). Catalysed by Delta24-sterol reductase: DHCR24.
  7-Dehydrodesmosterol <=> 7-Dehydrocholesterol. 7-Dehydrodesmosterol + NADPH + H+ <=> 7-Dehydrocholesterol + NADP+ (R07507, EC 1.3.1.72). Catalysed by Delta24-sterol reductase: DHCR24.
  Lathosterol <=> 5alpha-Cholesta-7,24-dien-3beta-ol. Lathosterol + NADP+ <=> 5alpha-Cholesta-7,24-dien-3beta-ol + NADPH + H+ (R05703, EC 1.3.1.72). Catalysed by Delta24-sterol reductase: DHCR24.
  2-Methylpropanoyl-CoA <=> 2-Methylprop-2-enoyl-CoA. 2-Methylpropanoyl-CoA + Acceptor <=> 2-Methylprop-2-enoyl-CoA + Reduced acceptor (R02661, EC 1.3.8.1, 1.3.8.5, 1.3.8.7, 1.3.99.-). Catalysed by butyryl-CoA dehydrogenase: ACADS; acyl-CoA dehydrogenase: 104637099, ACADM; short-chain 2-methylacyl-CoA dehydrogenase: ACADSB; isobutyryl-CoA dehydrogenase: ACAD8 (104637279).
  2-Methylprop-2-enoyl-CoA <=> (S)-3-Hydroxyisobutyryl-CoA. 2-Methylprop-2-enoyl-CoA + H2O <=> (S)-3-Hydroxyisobutyryl-CoA (R04224, EC 4.2.1.17). Catalysed by enoyl-CoA hydratase / 3-hydroxyacyl-CoA dehydrogenase / 3,2-trans-enoyl-CoA isomerase: EHHADH; enoyl-CoA hydratase / long-chain 3-hydroxyacyl-CoA dehydrogenase: HADHA.
  (S)-3-Hydroxyisobutyryl-CoA <=> (S)-3-Hydroxyisobutyrate. (S)-3-Hydroxyisobutyryl-CoA + H2O <=> CoA + (S)-3-Hydroxyisobutyrate (R05064, EC 3.1.2.4). Catalysed by 3-hydroxyisobutyryl-CoA hydrolase: HIBCH.
  (S)-3-Hydroxyisobutyrate <=> (S)-Methylmalonate semialdehyde. (S)-3-Hydroxyisobutyrate + NAD+ <=> (S)-Methylmalonate semialdehyde + NADH + H+ (R05066, EC 1.1.1.31). Catalysed by 3-hydroxyisobutyrate dehydrogenase: HIBADH (104642549).
  (S)-Methylmalonate semialdehyde <=> Propanoyl-CoA. (S)-Methylmalonate semialdehyde + CoA + NAD+ <=> Propanoyl-CoA + CO2 + NADH + H+ (R00935, EC 1.2.1.27). Catalysed by malonate-semialdehyde dehydrogenase (acetylating) / methylmalonate-semialdehyde dehydrogenase: ALDH6A1.
  (S)-Methylmalonate semialdehyde <=> Methylmalonate. (S)-Methylmalonate semialdehyde + NAD+ + H2O <=> Methylmalonate + NADH + H+ (R03869, EC 1.2.1.3). Catalysed by aldehyde dehydrogenase (NAD+): ALDH2; aldehyde dehydrogenase family 9 member A1: ALDH9A1; aldehyde dehydrogenase family 7 member A1: ALDH7A1.
  (S)-Methylmalonate semialdehyde <=> Methylmalonate. Methylmalonate + Hydrogen peroxide <=> (S)-Methylmalonate semialdehyde + Oxygen + H2O (R03871, EC 1.2.3.1). Catalysed by aldehyde oxidase: AOX1.
  (S)-Methylmalonate semialdehyde <=> L-3-Aminoisobutanoate. L-3-Aminoisobutanoate + 2-Oxoglutarate <=> (S)-Methylmalonate semialdehyde + L-Glutamate (R04188, EC 2.6.1.22). Catalysed by 4-aminobutyrate aminotransferase / (S)-3-amino-2-methylpropionate transaminase: ABAT.
  2-Methylpropanoyl-CoA <=> [Dihydrolipoyllysine-residue (2-methylpropanoyl)transferase] S-(2-methylpropanoyl)dihydrolipoyllysine. 2-Methylpropanoyl-CoA + Enzyme N6-(dihydrolipoyl)lysine <=> CoA + [Dihydrolipoyllysine-residue (2-methylpropanoyl)transferase] S-(2-methylpropanoyl)dihydrolipoyllysine (R02662, EC 2.3.1.168). Catalysed by 2-oxoisovalerate dehydrogenase E2 component (dihydrolipoyl transacylase): DBT.
  (9Z,12Z,15Z)-Octadecatrienoic acid <=> Phosphatidylcholine. Phosphatidylcholine + H2O <=> 1-Acyl-sn-glycero-3-phosphocholine + (9Z,12Z,15Z)-Octadecatrienoic acid (R07859, EC 3.1.1.4). Catalysed by secretory phospholipase A2: PLA2G10 (104631277), PLA2G12B (104632016), PLA2G12A (104634370), PLA2G1B (104639421), 104640126, 104640128, 104640129, PLA2G2E (104640130), 104642204; phospholipase B1, membrane-associated: PLB1 (104637251); cytosolic phospholipase A2: 104631606, 104631758, PLA2G4F (104632099), 104635160, 104635161, 104638772, 104638773, 104638896, 104640104, PLA2G4A (104642531); calcium-independent phospholipase A2: PLA2G6 (104634626).
  Phosphatidylcholine <=> Phosphatidate. Phosphatidylcholine + H2O <=> Phosphatidate + Choline (R01310, EC 3.1.4.4). Catalysed by phospholipase D1/2: PLD1 (104642932); phospholipase D3/4: PLD3 (104630678), PLD4 (104638688).
  Phosphatidylcholine <=> Phosphatidylserine. Phosphatidylcholine + L-Serine <=> Phosphatidylserine + Choline (R07377). Catalysed by phosphatidylserine synthase 1: PTDSS1 (104636681).
  Phenylpyruvate <=> 2-Hydroxyphenylacetate. Phenylpyruvate + Oxygen <=> 2-Hydroxyphenylacetate + CO2 (R01372, EC 1.13.11.27). Catalysed by 4-hydroxyphenylpyruvate dioxygenase: HPD.
  Phenylpyruvate <=> 2-Hydroxy-3-phenylpropenoate (R01378, EC 5.3.2.1). Catalysed by phenylpyruvate tautomerase: MIF (104631535), 104639159.
  L-Phenylalanine <=> Phenylpyruvate. L-Phenylalanine + H2O + Oxygen <=> Phenylpyruvate + Ammonia + Hydrogen peroxide (R00689, EC 1.4.3.2). Catalysed by L-amino-acid oxidase: IL4I1.
  Phenylacetic acid <=> Phenylacetaldehyde. Phenylacetaldehyde + NAD+ + H2O <=> Phenylacetic acid + NADH + H+ (R02536, EC 1.2.1.5). Catalysed by aldehyde dehydrogenase (NAD(P)+): 104634770, 104641978.
  Phenylacetic acid <=> Phenylacetaldehyde. Phenylacetaldehyde + NADP+ + H2O <=> Phenylacetic acid + NADPH + H+ (R02537, EC 1.2.1.5). Catalysed by aldehyde dehydrogenase (NAD(P)+): 104634770, 104641978.
  3-Fumarylpyruvate <=> Fumarate + Pyruvate. 3-Fumarylpyruvate + H2O <=> Fumarate + Pyruvate (R01085, EC 3.7.1.5). Catalysed by acylpyruvate hydrolase: FAHD1 (104643510).
  Gentisate aldehyde <=> 2,5-Dihydroxybenzoate. 2,5-Dihydroxybenzoate + Hydrogen peroxide <=> Gentisate aldehyde + Oxygen + H2O (R02657, EC 1.2.3.1). Catalysed by aldehyde oxidase: AOX1.
  L-Phenylalanine <=> Phenethylamine. L-Phenylalanine <=> Phenethylamine + CO2 (R00699, EC 4.1.1.28). Catalysed by aromatic-L-amino-acid/L-tryptophan decarboxylase: DDC.
  L-Phenylalanine <=> L-Tyrosine. Tetrahydrobiopterin + L-Phenylalanine + Oxygen <=> Dihydrobiopterin + L-Tyrosine + H2O (R01795, EC 1.14.16.1). Catalysed by phenylalanine-4-hydroxylase: PAH (104640297).
  L-Tyrosine + 3,4-Dihydroxy-L-phenylalanine <=> Dopaquinone. 3,4-Dihydroxy-L-phenylalanine + L-Tyrosine + Oxygen <=> Dopaquinone + 3,4-Dihydroxy-L-phenylalanine + H2O (R02078, EC 1.14.18.1). Catalysed by tyrosinase: TYR.
  3-(4-Hydroxyphenyl)pyruvate <=> 2-Hydroxy-3-(4-hydroxyphenyl)propenoate (R03342, EC 5.3.2.1). Catalysed by phenylpyruvate tautomerase: MIF, 104639159.
  4-Hydroxyphenylacetaldehyde <=> 4-Hydroxyphenylacetate. 4-Hydroxyphenylacetaldehyde + NAD+ + H2O <=> 4-Hydroxyphenylacetate + NADH + H+ (R02695, EC 1.2.1.5). Catalysed by aldehyde dehydrogenase (NAD(P)+): 104634770, 104641978.
  4-Hydroxyphenylacetaldehyde <=> 4-Hydroxyphenylacetate. 4-Hydroxyphenylacetaldehyde + NADP+ + H2O <=> 4-Hydroxyphenylacetate + NADPH + H+ (R02697, EC 1.2.1.5). Catalysed by aldehyde dehydrogenase (NAD(P)+): 104634770, 104641978.
  Mandelonitrile <=> Prunasin. Prunasin + H2O <=> Mandelonitrile + D-Glucose (R02558, EC 3.2.1.21). Catalysed by beta-glucosidase: 104641356.
  Prunasin <=> Amygdalin. Prunasin + D-Glucose <=> Amygdalin + H2O (R02985, EC 3.2.1.21). Catalysed by beta-glucosidase: 104641356.
  Quercetin <=> Isoquercitrin. Isoquercitrin + H2O <=> Quercetin + beta-D-Glucose (R13065, EC 3.2.1.21). Catalysed by beta-glucosidase: 104641356.
  4-Coumaryl alcohol <=> p-Hydroxyphenyl lignin (R04007, EC 1.11.1.7). Catalysed by peroxiredoxin 6: PRDX6 (104631630).
  Coniferyl alcohol <=> Guaiacyl lignin (R02596, EC 1.11.1.7). Catalysed by peroxiredoxin 6: PRDX6.
  Sinapyl alcohol <=> Syringyl lignin (R03919, EC 1.11.1.7). Catalysed by peroxiredoxin 6: PRDX6.
  cis-Aconitate <=> Itaconate. cis-Aconitate <=> Itaconate + CO2 (R02243, EC 4.1.1.6). Catalysed by aconitate decarboxylase: ACOD1 (104630786), 104631121.
  Citrate <=> beta-Citryl-L-glutamate. ATP + Citrate + L-Glutamate <=> ADP + Orthophosphate + beta-Citryl-L-glutamate (R10677, EC 6.3.1.17). Catalysed by beta-citrylglutamate/N-acetylaspartylglutamate synthase: RIMKLB (104641295).
  3-Phospho-D-glyceroyl phosphate <=> 2,3-Bisphospho-D-glycerate (R01662, EC 5.4.2.4). Catalysed by bisphosphoglycerate/phosphoglycerate mutase: BPGM.
  2,3-Bisphospho-D-glycerate <=> 3-Phospho-D-glycerate. 2,3-Bisphospho-D-glycerate + Protein histidine <=> 3-Phospho-D-glycerate + Protein N(tau)-phospho-L-histidine (R01516, EC 5.4.2.11). Catalysed by bisphosphoglycerate/phosphoglycerate mutase: BPGM.
  2,3-Bisphospho-D-glycerate <=> 2-Phospho-D-glycerate. 2,3-Bisphospho-D-glycerate + H2O <=> 2-Phospho-D-glycerate + Orthophosphate (R09532, EC 3.1.3.80). Catalysed by multiple inositol-polyphosphate phosphatase / 2,3-bisphosphoglycerate 3-phosphatase: MINPP1 (104641329).
  D-Ribulose 5-phosphate <=> D-Ribulose. ATP + D-Ribulose <=> ADP + D-Ribulose 5-phosphate (R01526, EC 2.7.1.47). Catalysed by D-ribulokinase: FGGY (104633113).
  GTP <=> GMP. GTP + H2O <=> GMP + Diphosphate (R00426, EC 3.6.1.9). Catalysed by ectonucleotide pyrophosphatase/phosphodiesterase family member 1/3: ENPP3, ENPP1.
  GMP <=> GDP. GDP + H2O <=> GMP + Orthophosphate (R00328, EC 3.6.1.5, 3.6.1.6). Catalysed by apyrase: 104634551, 104634553, ENTPD3, ENTPD1; ectonucleoside triphosphate diphosphohydrolase 5/6: ENTPD5 (104630429), ENTPD6 (104631928); soluble calcium-activated nucleotidase 1: CANT1 (104632215); ectonucleoside triphosphate diphosphohydrolase 4: ENTPD4 (104635952).
  GDP <=> GTP. GTP + H2O <=> GDP + Orthophosphate (R00335, EC 3.6.1.5). Catalysed by apyrase: 104634551, 104634553, ENTPD3, ENTPD1.
  GDP <=> GTP. GTP + Pyruvate <=> GDP + Phosphoenolpyruvate (R00430, EC 2.7.1.40). Catalysed by pyruvate kinase: PKM.
  GTP <=> 3',5'-Cyclic GMP. GTP <=> 3',5'-Cyclic GMP + Diphosphate (R00434, EC 4.6.1.1, 4.6.1.2). Catalysed by adenylate cyclase 3: ADCY3 (104640852); adenylate cyclase 7: ADCY7 (104638310); adenylate cyclase 8: ADCY8 (104636567); adenylate cyclase 9: ADCY9 (104643838); adenylate cyclase 10: ADCY10 (104637700); guanylate cyclase soluble subunit alpha: GUCY1A1 (104630821), GUCY1A2 (104635625); guanylate cyclase soluble subunit beta: GUCY1B1 (104630054), 104631037; heat-stable enterotoxin receptor: GUCY2C (104637525); atrial natriuretic peptide receptor 2: 104630379, 104641189.
  3',5'-Cyclic GMP <=> GMP. 3',5'-Cyclic GMP + H2O <=> GMP (R01234, EC 3.1.4.17, 3.1.4.35). Catalysed by cGMP-inhibited 3',5'-cyclic phosphodiesterase B: PDE3B (104639867); dual 3',5'-cyclic-AMP and -GMP phosphodiesterase 11: PDE11A (104643302); calcium/calmodulin-dependent 3',5'-cyclic nucleotide phosphodiesterase: PDE1A (104633803); rod cGMP-specific 3',5'-cyclic phosphodiesterase subunit beta: PDE6B (104640931); cone cGMP-specific 3',5'-cyclic phosphodiesterase subunit alpha': PDE6C (104641889); retinal rod rhodopsin-sensitive cGMP 3',5'-cyclic phosphodiesterase subunit delta: PDE6D (104641494); retinal cone rhodopsin-sensitive cGMP 3',5'-cyclic phosphodiesterase subunit gamma: PDE6H (104637966); high affinity cGMP-specific 3',5'-cyclic phosphodiesterase 9: PDE9A (104636610); cGMP-specific 3',5'-cyclic phosphodiesterase: PDE5A (104636422); cAMP and cAMP-inhibited cGMP 3',5'-cyclic phosphodiesterase 10: PDE10A (104635839); cGMP-inhibited 3',5'-cyclic phosphodiesterase A: PDE3A (104643784).
  Guanine <=> GMP. GMP + Diphosphate <=> Guanine + 5-Phospho-alpha-D-ribose 1-diphosphate (R01229, EC 2.4.2.8). Catalysed by hypoxanthine phosphoribosyltransferase: HPRT1 (104641187).
  Xanthine <=> Xanthosine 5'-phosphate. Xanthosine 5'-phosphate + Diphosphate <=> Xanthine + 5-Phospho-alpha-D-ribose 1-diphosphate (R02142, EC 2.4.2.8). Catalysed by hypoxanthine phosphoribosyltransferase: HPRT1.
  Xanthosine 5'-phosphate <=> Xanthosine. Xanthosine 5'-phosphate + H2O <=> Xanthosine + Orthophosphate (R02719, EC 3.1.3.5). Catalysed by 5'-nucleotidase: NT5C, NT5C1A, NT5C1B, 104640541, NT5C2, NT5M; 5'-nucleotidase: NT5E.
  Xanthosine <=> Xanthine. Xanthosine + Orthophosphate <=> Xanthine + alpha-D-Ribose 1-phosphate (R02297, EC 2.4.2.1). Catalysed by purine-nucleoside phosphorylase: PNP.
  1,7-Dimethylxanthine <=> 5-Acetylamino-6-formylamino-3-methyluracil (R07940, EC 2.3.1.5). Catalysed by arylamine N-acetyltransferase: 104639886, 104639887, 104639888.
  1,7-Dimethylxanthine <=> 1,7-Dimethyluric acid. 1,7-Dimethylxanthine + Oxygen + H2O <=> 1,7-Dimethyluric acid + Hydrogen peroxide (R07977, EC 1.17.3.2). Catalysed by xanthine dehydrogenase/oxidase: XDH.
  dGTP <=> dGMP. dGTP + H2O <=> dGMP + Diphosphate (R01855, EC 3.6.1.-). Catalysed by XTP/dITP diphosphohydrolase: ITPA (104639477).
  Deoxyguanosine <=> dGMP. ATP + Deoxyguanosine <=> ADP + dGMP (R01967, EC 2.7.1.113). Catalysed by deoxycitidine/deoxyadenosine/deoxyguanosine kinase: DCK (104633735).
  Deoxyguanosine <=> dGMP. dGMP + H2O <=> Deoxyguanosine + Orthophosphate (R01968, EC 3.1.3.5, 3.1.3.89). Catalysed by 5'-nucleotidase: NT5C, NT5C1A, NT5C1B, 104640541, NT5C2, NT5M; 5'-deoxynucleotidase: HDDC2 (104630023); 5'-nucleotidase: NT5E.
  Deoxyguanosine <=> Guanine. Deoxyguanosine + Orthophosphate <=> Guanine + 2-Deoxy-D-ribose 1-phosphate (R01969, EC 2.4.2.1). Catalysed by purine-nucleoside phosphorylase: PNP.
  Dihydrofolate <=> Folate. Dihydrofolate + NAD+ <=> Folate + NADH + H+ (R02235, EC 1.5.1.3). Catalysed by dihydrofolate reductase: DHFR.
  Folate <=> Tetrahydrofolate. Tetrahydrofolate + 2 NAD+ <=> Folate + 2 NADH + 2 H+ (R00937, EC 1.5.1.3). Catalysed by dihydrofolate reductase: DHFR.
  Tetrahydrofolate <=> 10-Formyltetrahydrofolate. 10-Formyltetrahydrofolate + NADP+ + H2O <=> Tetrahydrofolate + CO2 + NADPH + H+ (R00941, EC 1.5.1.6). Catalysed by formyltetrahydrofolate dehydrogenase: ALDH1L2 (104639899).
  5,10-Methylenetetrahydrofolate <=> 5-Methyltetrahydrofolate. 5-Methyltetrahydrofolate + NADP+ <=> 5,10-Methylenetetrahydrofolate + NADPH + H+ (R01224, EC 1.5.1.53). Catalysed by methylenetetrahydrofolate reductase (NADPH): MTHFR (104633204).
  Tetrahydrofolate <=> Folinic acid. Folinic acid + L-Glutamate <=> Tetrahydrofolate + N-Formyl-L-glutamate (R03189, EC 2.1.2.5). Catalysed by glutamate formiminotransferase / formiminotetrahydrofolate cyclodeaminase: FTCD.
  Folinic acid <=> 5,10-Methenyltetrahydrofolate. ATP + Folinic acid + H+ <=> ADP + Orthophosphate + 5,10-Methenyltetrahydrofolate (R02301, EC 6.3.3.2). Catalysed by 5-formyltetrahydrofolate cyclo-ligase: MTHFS (104643694).
  5,10-Methenyltetrahydrofolate <=> 5-Formiminotetrahydrofolate. 5-Formiminotetrahydrofolate + H+ <=> 5,10-Methenyltetrahydrofolate + Ammonia (R02302, EC 4.3.1.4). Catalysed by glutamate formiminotransferase / formiminotetrahydrofolate cyclodeaminase: FTCD.
  Tetrahydrofolate <=> 10-Formyltetrahydrofolate. L-Methionyl-tRNA + 10-Formyltetrahydrofolate <=> Tetrahydrofolate + N-Formylmethionyl-tRNA (R03940, EC 2.1.2.9). Catalysed by methionyl-tRNA formyltransferase: MTFMT (104629445).
  Tetrahydrofolate <=> 5,10-Methenyltetrahydrofolate. 5'-Phosphoribosylglycinamide + 5,10-Methenyltetrahydrofolate + H2O <=> 5'-Phosphoribosyl-N-formylglycinamide + Tetrahydrofolate (R04326, EC 2.1.2.2). Catalysed by phosphoribosylamine--glycine ligase / phosphoribosylglycinamide formyltransferase / phosphoribosylformylglycinamidine cyclo-ligase: GART, 104633093.
  Folate <=> Tetrahydrofolate. Tetrahydrofolate + 2 NADP+ <=> Folate + 2 NADPH + 2 H+ (R00940, EC 1.5.1.3). Catalysed by dihydrofolate reductase: DHFR.
  Dihydrofolate <=> Folate. Dihydrofolate + NADP+ <=> Folate + NADPH + H+ (R02236, EC 1.5.1.3). Catalysed by dihydrofolate reductase: DHFR.
  L-Methionine <=> 4-Methylthio-2-oxobutanoic acid. L-Methionine + H2O + Oxygen <=> 4-Methylthio-2-oxobutanoic acid + Ammonia + Hydrogen peroxide (R00648, EC 1.4.3.2). Catalysed by L-amino-acid oxidase: IL4I1.
  Methanethiol <=> Hydrogen sulfide. Methanethiol + Oxygen + H2O <=> Hydrogen sulfide + Formaldehyde + Hydrogen peroxide (R01851, EC 1.8.3.4). Catalysed by methanethiol oxidase: 104640226, 104640227, 104640228.
  Thiosulfate <=> Sulfite. Thiosulfate + Cyanide ion <=> Sulfite + Thiocyanate (R01931, EC 2.8.1.1). Catalysed by thiosulfate/3-mercaptopyruvate sulfurtransferase: MPST, 104636904.
  ADP <=> AMP. ADP + H2O <=> AMP + Orthophosphate (R00122, EC 3.6.1.5). Catalysed by apyrase: 104634551, 104634553, ENTPD3, ENTPD1.
  AMP <=> Adenosine. ATP + Adenosine <=> ADP + AMP (R00185, EC 2.7.1.20). Catalysed by adenosine kinase: ADK (104639144).
